# De Novo Triacylglycerol Biosynthesis TG(22:4(7Z,10Z,13Z,16Z)/18:1(9Z)/18:4(6Z,9Z,12Z,15Z)) (SMP0025302, PW026177)

Organism: Homo sapiens
Category: Metabolic

## Description
A triglyceride (TG, triacylglycerol, TAG, or triacylglyceride) is an ester derived from glycerol and three fatty acids. Triglycerides are the main constituents of body fat in humans and other animals, as well as vegetable fat. They are also present in the blood to enable the bidirectional transference of adipose fat and blood glucose from the liver, and are a major component of human skin oils. (Wikipedia) De novo biosynthesis of triglycerides is also known as the phosphatidic acid pathway, and it is mainly associated with the liver and adipose tissue. All membrane-localized enzymes are coloured dark green in the image. First, dihydroxyacetone phosphate (or glycerone phosphate) from glycolysis is used by the cytosolic enzyme glycerol-3-phosphate dehydrogenase [NAD(+)] to synthesize sn-glycerol 3-phosphate. Second, the mitochondrial outer membrane enzyme glycerol-3-phosphate acyltransferase esterifies an acyl-group to the sn-1 position of sn-glycerol 3-phosphate to form 1-acyl-sn-glycerol 3-phosphate (lysophosphatidic acid or LPA). The next three steps are localized to the endoplasmic reticulum membrane. The enzyme 1-acyl-sn-glycerol-3-phosphate acyltransferase converts LPA into phosphatidic acid (1,2-diacyl-sn-glycerol 3-phosphate) by esterifying an acyl-group to the sn-2 position of the glycerol backbone. Next, magnesium-dependent phosphatidate phosphatase catalyzes the conversion of phosphatidic acid into diacylglycerol. Last, the enzyme diacylglycerol O-acyltransferase synthesizes triacylglycerol from diacylglycerol and a fatty acyl-CoA.

## Proteins
Glycerol-3-phosphate acyltransferase 1, mitochondrial (GPAM, Q9HCL2); Glycerol-3-phosphate dehydrogenase [NAD(+)], cytoplasmic (GPD1, P21695); 1-acyl-sn-glycerol-3-phosphate acyltransferase alpha (AGPAT1, Q99943); Diacylglycerol O-acyltransferase 1 (DGAT1, O75907); Phosphatidate phosphatase LPIN1 (LPIN1, Q14693)

## Metabolites
Adrenoyl-CoA; Coenzyme A; DG(22:4(7Z,10Z,13Z,16Z)/18:1(9Z)/0:0); Dihydroxyacetone phosphate; Glycerol 3-phosphate; Hydrogen Ion; LPA(22:4(7Z,10Z,13Z,16Z)/0:0); NAD; NADH; Oleoyl-CoA; PA(22:4(7Z,10Z,13Z,16Z)/18:1(9Z)); Phosphate; Stearidonoyl-CoA; TG(22:4(7Z,10Z,13Z,16Z)/18:1(9Z)/18:4(6Z,9Z,12Z,15Z)); Water

## Reactions
1. NADH + Dihydroxyacetone phosphate + Hydrogen Ion => NAD + Glycerol 3-phosphate; catalyst: Glycerol-3-phosphate dehydrogenase [NAD(+)], cytoplasmic (GPD1)
2. Glycerol 3-phosphate + Adrenoyl-CoA => Coenzyme A + LPA(22:4(7Z,10Z,13Z,16Z)/0:0); catalyst: Glycerol-3-phosphate acyltransferase 1, mitochondrial (GPAM)
3. LPA(22:4(7Z,10Z,13Z,16Z)/0:0) + Oleoyl-CoA => Coenzyme A + PA(22:4(7Z,10Z,13Z,16Z)/18:1(9Z)); catalyst: 1-acyl-sn-glycerol-3-phosphate acyltransferase alpha (AGPAT1)
4. Water + PA(22:4(7Z,10Z,13Z,16Z)/18:1(9Z)) => DG(22:4(7Z,10Z,13Z,16Z)/18:1(9Z)/0:0) + Phosphate; catalyst: Phosphatidate phosphatase LPIN1 (LPIN1)
5. DG(22:4(7Z,10Z,13Z,16Z)/18:1(9Z)/0:0) + Stearidonoyl-CoA => Coenzyme A + TG(22:4(7Z,10Z,13Z,16Z)/18:1(9Z)/18:4(6Z,9Z,12Z,15Z)); catalyst: Diacylglycerol O-acyltransferase 1 (DGAT1)

## Linked pathways
Glycolysis via Dihydroxyacetone phosphate

## References
PMID 18238778, PMID 21873652, PMID 16214399, PMID 8944226, PMID 24549054, PMID 7772607, PMID 14702039, PMID 17974005